One subsystem of Methanothermobacter_A_sp_ (MetabioinfomicsLab/Sanguineti_2025_code), a genome-scale metabolic model of an organism or community that the file does not name: 13 reactions and 2 genes.

1. quinone reductase, EC 1.6.5.3, 7.1.1.2
   H+ + NADH + Menaquinone 7 → NAD + mql7  (cytosol)
   Genes: mca_mca_bin_63425_contig_56926_465_1508 and mca_mca_bin_63425_contig_96780_4048_1436

2. NADH:ubiquinone oxidoreductase, EC 1.6.5.3, 7.1.1.2
   H+ + NADH + Q → NAD + QH2  (cytosol)
   Genes: mca_mca_bin_63425_contig_56926_465_1508 and mca_mca_bin_63425_contig_96780_4048_1436

3. NADH dehydrogenase (ubiquinone-8 & 3 protons) (periplasm), EC 1.6.5.3, 7.1.1.2
   5 H+ [cytosol] + NADH [cytosol] + Ubiquinone-8 [cytosol] ⇌ NAD [cytosol] + 4 H+ [extracellular space] + Ubiquinol-8 [cytosol]
   Genes: mca_mca_bin_63425_contig_56926_465_1508 and mca_mca_bin_63425_contig_96780_4048_1436

4. dihydronicotinamide adenine dinucleotide-coenzyme Q reductase, EC 1.6.5.3, 7.1.1.2
   H+ + NADH + Ubiquinone-8 → NAD + Ubiquinol-8  (cytosol)
   Genes: mca_mca_bin_63425_contig_56926_465_1508 and mca_mca_bin_63425_contig_96780_4048_1436

5. Complex I dehydrogenase, EC 1.6.5.3, 7.1.1.2
   H+ + NADH + Ubiquinone-6 → NAD + Ubiquinol-6  (cytosol)
   Genes: mca_mca_bin_63425_contig_56926_465_1508 and mca_mca_bin_63425_contig_96780_4048_1436

6. NADH dehydrogenase (menaquinone-7 & 4 protons), EC 1.6.5.3, 7.1.1.2
   5 H+ [cytosol] + NADH [cytosol] + Menaquinone 7 [cytosol] → NAD [cytosol] + 4 H+ [extracellular space] + mql7 [cytosol]
   Genes: mca_mca_bin_63425_contig_56926_465_1508 and mca_mca_bin_63425_contig_96780_4048_1436

7. NADH dehydrogenase (methylmenaquinone-7 & 4 protons), EC 1.6.5.3, 7.1.1.2
   5 H+ [cytosol] + NADH [cytosol] + methylmenaquinone 7 [cytosol] ⇌ NAD [cytosol] + 4 H+ [extracellular space] + methymenaquinol 7 [cytosol]
   Genes: mca_mca_bin_63425_contig_56926_465_1508 and mca_mca_bin_63425_contig_96780_4048_1436

8. NADH dehydrogenase (menaquinone-8 & 0 protons), EC 1.6.5.3, 7.1.1.2
   H+ + NADH + Menaquinone 8 → NAD + Menaquinol 8  (cytosol)
   Genes: mca_mca_bin_63425_contig_56926_465_1508 and mca_mca_bin_63425_contig_96780_4048_1436

9. NADH dehydrogenase (menaquinone-8 & 3 protons) (periplasm), EC 1.6.5.3, 7.1.1.2
   NAD [cytosol] + 3 H+ [extracellular space] + Menaquinol 8 [cytosol] → 4 H+ [cytosol] + NADH [cytosol] + Menaquinone 8 [cytosol]
   Genes: mca_mca_bin_63425_contig_56926_465_1508 and mca_mca_bin_63425_contig_96780_4048_1436

10. NADH dehydrogenase (menaquinone-8 & 2 protons), EC 1.6.5.3, 7.1.1.2
   3 H+ [cytosol] + NADH [cytosol] + Menaquinone 8 [cytosol] → NAD [cytosol] + 2 H+ [extracellular space] + Menaquinol 8 [cytosol]
   Genes: mca_mca_bin_63425_contig_56926_465_1508 and mca_mca_bin_63425_contig_96780_4048_1436

11. NADH dehydrogenase (demethylmenaquinone-8 & 3 protons) (periplasm), EC 1.6.5.3, 7.1.1.2
   NAD [cytosol] + 3 H+ [extracellular space] + 2-Demethylmenaquinol 8 [cytosol] → 4 H+ [cytosol] + NADH [cytosol] + 2-Demethylmenaquinone 8 [cytosol]
   Genes: mca_mca_bin_63425_contig_56926_465_1508 and mca_mca_bin_63425_contig_96780_4048_1436

12. quinone reductase, EC 1.6.5.3, 7.1.1.2
   H+ + NADH + 2-Demethylmenaquinone 8 → NAD + 2-Demethylmenaquinol 8  (cytosol)
   Genes: mca_mca_bin_63425_contig_56926_465_1508 and mca_mca_bin_63425_contig_96780_4048_1436

13. NADH dehydrogenase (demethylmenaquinone-8 & 2.8 protons), EC 1.6.5.3, 7.1.1.2
   3.8 H+ [cytosol] + NADH [cytosol] + 2-Demethylmenaquinone 8 [cytosol] → NAD [cytosol] + 2.8 H+ [extracellular space] + 2-Demethylmenaquinol 8 [cytosol]
   Genes: mca_mca_bin_63425_contig_56926_465_1508 and mca_mca_bin_63425_contig_96780_4048_1436

Genes: mca_mca_bin_63425_contig_56926_465_1508, mca_mca_bin_63425_contig_96780_4048_1436

Subsystem: NADH to cytochrome bd oxidase electron transfer I